Path2Models BMID000000140333: Fatty acid elongation
Organism: Phycisphaera mikurensis (strain NBRC 102666 / KCTC 22515 / FYK2301M01)
1 reaction and 1 gene.
The model assigns no subsystems; reactions are grouped by the KEGG pathway of their KEGG reaction, so a group may be only a fragment of its pathway. Arrows are two-way because the pipeline did not curate directions.

1. Palmitoyl-CoA hydrolase, EC 3.1.2.2, 3.1.2.22
   H2O + palmitoyl-CoA <=> H(+) + palmitate + CoA  (intracellular)
   Genes: PSMK_05000